Biosynthesis of nucleotide sugars - Corynebacterium occultum
KEGG pathway cok01250
Organism: Corynebacterium occultum (Prokaryotes > Bacteria > Actinomycetota > Corynebacterium)
Genes are placed on KEGG's reference pathway by orthology. The organism may not use every step.
Class: Pathway map

UDP-MurNAc biosynthesis, Fru-6P => UDP-MurNAc (module M00995, complete in this genome):
1) D-Fructose 6-phosphate => D-Glucosamine 6-phosphate. L-Glutamine + D-Fructose 6-phosphate <=> L-Glutamate + D-Glucosamine 6-phosphate (R00768, EC 2.6.1.16). Catalysed by glutamine---fructose-6-phosphate transaminase (isomerizing): glmS (COCCU_02630).
2) D-Glucosamine 6-phosphate => alpha-D-Glucosamine 1-phosphate. alpha-D-Glucosamine 1-phosphate <=> D-Glucosamine 6-phosphate (R02060, EC 5.4.2.10). Catalysed by phosphoglucosamine mutase: glmM (COCCU_02605).
3) alpha-D-Glucosamine 1-phosphate => N-Acetyl-alpha-D-glucosamine 1-phosphate. Acetyl-CoA + alpha-D-Glucosamine 1-phosphate <=> CoA + N-Acetyl-alpha-D-glucosamine 1-phosphate (R05332, EC 2.3.1.157). Catalysed by bifunctional UDP-N-acetylglucosamine pyrophosphorylase / glucosamine-1-phosphate N-acetyltransferase: glmU (COCCU_04495).
4) N-Acetyl-alpha-D-glucosamine 1-phosphate => UDP-N-acetyl-alpha-D-glucosamine. UTP + N-Acetyl-alpha-D-glucosamine 1-phosphate <=> Diphosphate + UDP-N-acetyl-alpha-D-glucosamine (R00416, EC 2.7.7.23). Catalysed by bifunctional UDP-N-acetylglucosamine pyrophosphorylase / glucosamine-1-phosphate N-acetyltransferase: glmU.
5) UDP-N-acetyl-alpha-D-glucosamine => UDP-N-acetyl-3-(1-carboxyvinyl)-D-glucosamine. Phosphoenolpyruvate + UDP-N-acetyl-alpha-D-glucosamine <=> UDP-N-acetyl-3-(1-carboxyvinyl)-D-glucosamine + Orthophosphate (R00660, EC 2.5.1.7). Catalysed by UDP-N-acetylglucosamine 1-carboxyvinyltransferase: murA (COCCU_11395).
6) UDP-N-acetyl-3-(1-carboxyvinyl)-D-glucosamine => UDP-N-acetylmuramate. UDP-N-acetylmuramate + NAD+ <=> UDP-N-acetyl-3-(1-carboxyvinyl)-D-glucosamine + NADH + H+ (R03191, EC 1.3.1.98). Catalysed by UDP-N-acetylmuramate dehydrogenase: murB (COCCU_01875). Alternatively: UDP-N-acetylmuramate + NADP+ <=> UDP-N-acetyl-3-(1-carboxyvinyl)-D-glucosamine + NADPH + H+ (R03192, EC 1.3.1.98). Catalysed by UDP-N-acetylmuramate dehydrogenase: murB.

UDP-Glc biosynthesis, Glc => UDP-Glc (module M00549, complete in this genome):
1) alpha-D-Glucose => alpha-D-Glucose 6-phosphate. ATP + alpha-D-Glucose <=> ADP + alpha-D-Glucose 6-phosphate (R01786, EC 2.7.1.2). Catalysed by glucokinase: glkA (COCCU_09520), glcK (COCCU_11905). Alternatively: Polyphosphate + alpha-D-Glucose <=> Polyphosphate + alpha-D-Glucose 6-phosphate (R02189, EC 2.7.1.63). Catalysed by polyphosphate glucokinase: ppgK (COCCU_08275).
2) alpha-D-Glucose 6-phosphate => D-Glucose 1-phosphate. D-Glucose 1-phosphate <=> alpha-D-Glucose 6-phosphate (R00959, EC 5.4.2.2). Catalysed by phosphoglucomutase: pgm (COCCU_11350).
3) D-Glucose 1-phosphate => UDP-glucose. UTP + D-Glucose 1-phosphate <=> Diphosphate + UDP-glucose (R00289, EC 2.7.7.9). Catalysed by UTP--glucose-1-phosphate uridylyltransferase: gtaB1 (COCCU_01320), gtaB2 (COCCU_04110).

dTDP-L-Rha biosynthesis, Glc-1P => dTDP-L-Rha (module M00793, complete in this genome):
1) D-Glucose 1-phosphate => dTDP-glucose. dTTP + D-Glucose 1-phosphate <=> Diphosphate + dTDP-glucose (R02328, EC 2.7.7.24). Catalysed by glucose-1-phosphate thymidylyltransferase: rmlA (COCCU_02055).
2) dTDP-glucose => dTDP-4-oxo-6-deoxy-D-glucose. dTDP-glucose <=> dTDP-4-oxo-6-deoxy-D-glucose + H2O (R06513, EC 4.2.1.46). Catalysed by dTDP-glucose 4,6-dehydratase: rmlB (COCCU_02045).
3) dTDP-4-oxo-6-deoxy-D-glucose <=> dTDP-4-dehydro-beta-L-rhamnose (R06514, EC 5.1.3.13). Catalysed by dTDP-4-dehydrorhamnose 3,5-epimerase: rmlC (COCCU_02050).
4) dTDP-4-dehydro-beta-L-rhamnose => dTDP-L-rhamnose. dTDP-L-rhamnose + NADP+ <=> dTDP-4-dehydro-beta-L-rhamnose + NADPH + H+ (R02777, EC 1.1.1.133). Catalysed by dTDP-4-dehydrorhamnose reductase: rmlD (COCCU_03310).

GDP-Man biosynthesis, Fru-6P => GDP-Man (module M01000, complete in this genome):
1) D-Fructose 6-phosphate <=> D-Mannose 6-phosphate. D-Mannose 6-phosphate <=> D-Fructose 6-phosphate (R00772, EC 5.3.1.8). Catalysed by mannose-6-phosphate isomerase: manA (COCCU_03350).
2) D-Mannose 6-phosphate <=> D-Mannose 1-phosphate (R01818, EC 5.4.2.8). Catalysed by phosphomannomutase: algC (COCCU_03340).
3) D-Mannose 1-phosphate => GDP-mannose. GTP + D-Mannose 1-phosphate <=> Diphosphate + GDP-mannose (R00885, EC 2.7.7.13). Catalysed by mannose-1-phosphate guanylyltransferase: hddC (COCCU_03320).

UDP-ManNAcA biosynthesis, UDP-GlcNAc => UDP-ManNAcA (module M01014, complete in this genome):
1) UDP-N-acetyl-alpha-D-glucosamine <=> UDP-N-acetyl-D-mannosamine (R00420, EC 5.1.3.14). Catalysed by UDP-N-acetylglucosamine 2-epimerase (non-hydrolysing): wecB (COCCU_12830).
2) UDP-N-acetyl-D-mannosamine => UDP-N-acetyl-D-mannosaminouronate. UDP-N-acetyl-D-mannosamine + 2 NAD+ + H2O <=> UDP-N-acetyl-D-mannosaminouronate + 2 NADH + 2 H+ (R03317, EC 1.1.1.336). Catalysed by UDP-N-acetyl-D-mannosaminuronic acid dehydrogenase: wbpA (COCCU_12835).

UDP-Galf biosynthesis, UDP-Glc => UDP-Galf (module M01004, complete in this genome):
1) UDP-glucose <=> UDP-alpha-D-galactose (R00291, EC 5.1.3.2). Catalysed by UDP-glucose 4-epimerase: COCCU_01315, COCCU_01755, galE (COCCU_08330).
2) UDP-alpha-D-galactose <=> UDP-alpha-D-galactofuranose (R00505, EC 5.4.99.9). Catalysed by UDP-galactopyranose mutase: glf (COCCU_13240).

Further reactions:
  UDP-glucose => UDP-glucuronate. UDP-glucose + H2O + 2 NAD+ <=> UDP-glucuronate + 2 NADH + 2 H+ (R00286, EC 1.1.1.22). Catalysed by UDPglucose 6-dehydrogenase: tuaD (COCCU_12815).
  alpha-D-Galactose => alpha-D-Galactose 1-phosphate. ATP + alpha-D-Galactose <=> ADP + alpha-D-Galactose 1-phosphate (R01092, EC 2.7.1.6). Catalysed by galactokinase: COCCU_09810.
  D-Glucose 1-phosphate => ADP-glucose. ATP + D-Glucose 1-phosphate <=> Diphosphate + ADP-glucose (R00948, EC 2.7.7.27). Catalysed by glucose-1-phosphate adenylyltransferase: glgC (COCCU_05325).
  alpha-D-Glucose 6-phosphate <=> D-Fructose 6-phosphate (R13199, EC 5.3.1.9). Catalysed by glucose-6-phosphate isomerase: pgi (COCCU_03910).
  UDP-glucose => UDP-6-sulfoquinovose. UDP-glucose + Sulfite <=> UDP-6-sulfoquinovose + H2O (R05775, EC 3.13.1.1). Catalysed by UDP-sulfoquinovose synthase: rfbE (COCCU_04265).
  UDP-L-arabinose <=> UDP-L-arabinofuranose (R09009, EC 5.4.99.9). Catalysed by UDP-galactopyranose mutase: glf.

Modules complete in this genome:
  UDP-Glc biosynthesis, Glc => UDP-Glc (M00549)
  dTDP-L-Rha biosynthesis, Glc-1P => dTDP-L-Rha (M00793)
  UDP-GlcNAc biosynthesis, prokaryotes, Fru-6P => UDP-GlcNAc (M00909)
  UDP-MurNAc biosynthesis, Fru-6P => UDP-MurNAc (M00995)
  UDP-ManNAcA biosynthesis, UDP-GlcNAc => UDP-ManNAcA (M01014)
  UDP-Galf biosynthesis, UDP-Glc => UDP-Galf (M01004)
  GDP-Man biosynthesis, Fru-6P => GDP-Man (M01000)
